One subsystem of W298_S161.asm1 (Gibbons-Lab/2023_cdiff_venturelli), a genome-scale metabolic model of an organism or community that the file does not name: 17 reactions and 23 genes.
The model file names no subsystems; reactions are grouped by the subsystem or pathway that their identifiers have in BiGG, VMH, KEGG or MetaCyc, so a group may be only a fragment of its pathway.

- Acetaldehyde + Acetyl-CoA + H+ + NADH <-> S-acetoin + CoA + NAD+ in the cytosol. AAAN, encoded by W298_S161_k141_26_5 and W298_S161_k141_26_6 and W298_S161_k141_26_7 and W298_S161_k141_26_8.
- Diacetyl + NADH + H+ -> R Acetoin + NAD+ in the cytosol. ACTD_1, encoded by W298_S161_k141_9_138.
- (R)-3-Hydroxybutanoate + NAD+ <-> Acetoacetate + H+ + NADH in the cytosol. 3-HYDROXYBUTYRATE-DEHYDROGENASE-RXN (EC 1.1.1.30), encoded by W298_S161_k141_8_42.
- ATP + Butyrate (n-C4:0) <-> ADP + Butanoyl phosphate in the cytosol. Butyrate kinase (EC 2.7.2.7), encoded by W298_S161_k141_119_269 or W298_S161_k141_119_317 or W298_S161_k141_97_4.
- Butanoyl-CoA + Phosphate <-> Butanoyl phosphate + CoA in the cytosol. Phosphate butyryltransferase (EC 2.3.1.19), encoded by W298_S161_k141_119_316 or W298_S161_k141_23_94 or W298_S161_k141_97_3.
- Acetoacetyl-CoA + H+ + NADPH <-> (S)-3-Hydroxybutanoyl-CoA + NADP+ in the cytosol. 3-Hydroxybutanoyl-CoA:NADP+ oxidoreductase (EC 1.1.1.157, 1.1.1.35), encoded by W298_S161_k141_9_240.
- CO2 + H2O <-> H+ + Bicarbonate in the cytosol. HCO3 equilibration reaction (EC 4.2.1.1), encoded by W298_S161_k141_128_140 (can also be spontaneous).
- Diacetyl + NADH + H+ -> S-acetoin + NAD+ in the cytosol. SAOR, encoded by W298_S161_k141_9_138.
- 2 H+ + NADH + Succinic semialdehyde <-> 4-hydroxybutyrate + NAD+ in the cytosol. SSAH, encoded by W298_S161_k141_119_228.
- Acetyl-CoA + 4-hydroxybutyrate -> 4-Hydroxybutanoyl-CoA + Acetate + H+ in the cytosol. A4HBCT, encoded by W298_S161_k141_119_229.
- 4-Hydroxybutanoyl-CoA -> H2O + Vinylacetyl-CoA in the cytosol. 4-hydroxybutanoyl-CoA dehydratase, encoded by W298_S161_k141_119_231.
- 4 H+ + Vinylacetyl-CoA <-> Crotonyl-CoA in the cytosol. VACOAI_2, encoded by W298_S161_k141_119_231.
- Crotonoyl-CoA + H+ + NADPH -> Butanoyl-CoA + NADP+ in the cytosol. T2ECR, encoded by W298_S161_k141_53_52 or W298_S161_k141_9_244.
- Butanoyl-CoA + H+ + NADPH -> Butanal + CoA + NADP+ in the cytosol. BNOCA, encoded by W298_S161_k141_29_136 or W298_S161_k141_53_20.
- Butanal + H+ + NADH <-> 1-Butanol + NAD+ in the cytosol. Butanol synthase (EC 1.1.1.-), encoded by W298_S161_k141_29_136 or W298_S161_k141_53_20 or W298_S161_k141_57_184.
- Butanal + H+ + NADPH -> 1-Butanol + NADP+ in the cytosol. Butanol synthase (NADPH) (EC 1.1.1.-, 1.1.1.1, 1.1.1.188, 1.1.1.2, 1.1.1.21), encoded by W298_S161_k141_29_104 or W298_S161_k141_53_20.
- Butanoyl-CoA + H+ + NADH -> Butanal + CoA + NAD+ in the cytosol. Butyryl-coA reductase (NADH) (EC 1.2.1.10, 1.2.1.57, 1.2.1.87), encoded by W298_S161_k141_29_136 or W298_S161_k141_53_20.

Subsystem: Butanoate metabolism